iYL1228 strain model KP12796: Histidine Metabolism
Organism: Klebsiella pneumoniae strain KP12796
15 reactions and 14 genes.

- ATP C10H12N5O13P3 + Alpha-D-Ribose 5-phosphate <-> AMP C10H12N5O7P + H+ + 5-Phospho-alpha-D-ribose 1-diphosphate in the cytosol. Phosphoribosylpyrophosphate synthetase (EC 2.7.6.1), encoded by prsA [KPN_02238].
- ATP C10H12N5O13P3 + 5-Phospho-alpha-D-ribose 1-diphosphate -> Diphosphate + 1-(5-Phosphoribosyl)-ATP in the cytosol. ATP phosphoribosyltransferase (EC 2.4.2.17), encoded by hisG [KPN_02475].
- H2O + 1-(5-Phosphoribosyl)-ATP -> H+ + Diphosphate + 1-(5-Phosphoribosyl)-AMP in the cytosol. Phosphoribosyl-ATP pyrophosphatase (EC 3.6.1.31), encoded by hisI [KPN_02482].
- H2O + 1-(5-Phosphoribosyl)-AMP -> 1-(5-Phosphoribosyl)-5-[(5-phosphoribosylamino)methylideneamino]imidazole-4-carboxamide in the cytosol. Phosphoribosyl-AMP cyclohydrolase (EC 3.5.4.19), encoded by hisI [KPN_02482].
- 1-(5-Phosphoribosyl)-5-[(5-phosphoribosylamino)methylideneamino]imidazole-4-carboxamide <-> 5-[(5-phospho-1-deoxyribulos-1-ylamino)methylideneamino]-1-(5-phosphoribosyl)imidazole-4-carboxamide in the cytosol. 1-(5-phosphoribosyl)-5-[(5-phosphoribosylamino)methylideneamino)imidazole-4-carboxamide isomerase (EC 5.3.1.16), encoded by hisA [KPN_02480].
- L-Glutamine + 5-[(5-phospho-1-deoxyribulos-1-ylamino)methylideneamino]-1-(5-phosphoribosyl)imidazole-4-carboxamide -> 5-Amino-1-(5-Phospho-D-ribosyl)imidazole-4-carboxamide + D-erythro-1-(Imidazol-4-yl)glycerol 3-phosphate + L-Glutamate + H+ in the cytosol. Imidazole-glycerol-3-phosphate synthase (EC 2.4.2.-, 4.1.3.-, 4.3.2.), encoded by hisF [KPN_02481] and hisH [KPN_02479].
- D-erythro-1-(Imidazol-4-yl)glycerol 3-phosphate -> H2O + 3-(Imidazol-4-yl)-2-oxopropyl phosphate in the cytosol. Imidazoleglycerol-phosphate dehydratase (EC 4.2.1.19), encoded by hisB [KPN_02478].
- L-Glutamate + 3-(Imidazol-4-yl)-2-oxopropyl phosphate -> 2-Oxoglutarate + L-Histidinol phosphate in the cytosol. Histidinol-phosphate transaminase (EC 2.6.1.9), encoded by hisC [KPN_02477].
- H2O + L-Histidinol phosphate -> L-Histidinol + Phosphate in the cytosol. Histidinol-phosphatase (EC 3.1.3.15), encoded by hisB [KPN_02478].
- H2O + L-Histidinol + 2 Nicotinamide adenine dinucleotide -> 3 H+ + L-Histidine + 2 Nicotinamide adenine dinucleotide - reduced in the cytosol. Histidinol dehydrogenase (EC 1.1.1.23), encoded by hisD [KPN_02476].
- L-Histidine <-> Ammonium + Urocanate C6H5N2O2 in the cytosol. Histidase r (EC 4.3.1.3), encoded by hutH [KPN_00796].
- H2O + Urocanate C6H5N2O2 -> 4-Imidazolone-5-propanoate in the cytosol. Urocanase (EC 4.2.1.49), encoded by KPN_00795.
- 4-Imidazolone-5-propanoate + H2O -> N-Formimidoyl-L-glutamate + H+ in the cytosol. Imidazolonepropionase (EC 3.5.2, 3.5.2.7), encoded by hutI [KPN_00792].
- N-Formimidoyl-L-glutamate + H2O + H+ -> Formamide + L-Glutamate in the cytosol. Formimidoylglutamase (EC 3.5.3.8), encoded by hutG [KPN_00793].
- Formamide + H2O -> Formate + Ammonium in the cytosol. FORAMD (EC 3.5.1.49), encoded by KPN_01770.

Genes: hisG, hutG, KPN_01770, hutH, hisD, hisB, hisC, hisF, hisH, hutI, hisI, hisA, prsA, KPN_00795